One subsystem of bin6.mdl (vicru93/Community-scale-metabolic-modelling-in-AD), a genome-scale metabolic model of an organism or community that the file does not name: 18 reactions and 52 genes.
The model file names no subsystems; reactions are grouped by the subsystem or pathway that their identifiers have in BiGG, VMH, KEGG or MetaCyc, so a group may be only a fragment of its pathway.

- H2O + 2 ATP + CO2 + NH3 => 2 ADP + Phosphate + 3 H+ + Carbamoylphosphate in the cytosol. Carbon-dioxide:ammonia ligase (ADP-forming,carbamate-phosphorylating) (EC 6.3.4.16), encoded by bin6.fa_assembly.RAST.CDS.1831_mRNA and bin6.fa_assembly.RAST.CDS.1831. Rhea 10627; KEGG R00149; MetaNetX MNXR96884.
- H2O + O2 + L-Aspartate => NH3 + H2O2 + Oxaloacetate in the cytosol. L-Aspartic acid:oxygen oxidoreductase (deaminating) (EC 1.4.3.16, 1.4.3.2), encoded by bin6.fa_assembly.RAST.CDS.259 and bin6.fa_assembly.RAST.CDS.259_mRNA. Rhea 19028; KEGG R00357; MetaNetX MNXR96088.
- 2-Oxoglutarate + L-Aspartate <=> L-Glutamate + Oxaloacetate in the cytosol. L-Aspartate:2-oxoglutarate aminotransferase (EC 2.6.1.1), encoded by (bin6.fa_assembly.RAST.CDS.2147 and bin6.fa_assembly.RAST.CDS.2147_mRNA and bin6.fa_assembly.RAST.CDS.2217) or bin6.fa_assembly.RAST.CDS.294 or (bin6.fa_assembly.RAST.CDS.2218 and bin6.fa_assembly.RAST.CDS.2218_mRNA). Rhea 21827; KEGG R00355; MetaNetX MNXR96079.
- 2-Oxoglutarate + L-Alanine <=> Pyruvate + L-Glutamate in the cytosol. L-Alanine:2-oxoglutarate aminotransferase (EC 2.6.1.2), encoded by bin6.fa_assembly.RAST.CDS.189 and bin6.fa_assembly.RAST.CDS.189_mRNA. Rhea 19456; KEGG R00258; MetaNetX MNXR95698.
- L-Glutamine + D-fructose-6-phosphate <=> L-Glutamate + D-Glucosamine phosphate in the cytosol. L-glutamine:D-fructose-6-phosphate isomerase (deaminating) (EC 2.6.1.16), encoded by bin6.fa_assembly.RAST.CDS.2592_mRNA and bin6.fa_assembly.RAST.CDS.2592. Rhea 13238, 13240; KEGG R00768; MetaNetX MNXR138476.
- H2O + NAD + L-Glutamate <=> NADH + NH3 + 2-Oxoglutarate + H+ in the cytosol. L-Glutamate:NAD+ oxidoreductase (deaminating) (EC 1.4.1.4, 1.4.1.3, 1.4.1.2), encoded by bin6.fa_assembly.RAST.CDS.2105. Rhea 15136; KEGG R00243; MetaNetX MNXR100085.
- H2O + NADP + L-Glutamate <=> NADPH + NH3 + 2-Oxoglutarate + H+ in the cytosol. L-Glutamate:NADP+ oxidoreductase (deaminating) (EC 1.4.1.4, 1.4.1.3), encoded by (bin6.fa_assembly.RAST.CDS.1243_mRNA and bin6.fa_assembly.RAST.CDS.1243 and bin6.fa_assembly.RAST.CDS.2105) or (bin6.fa_assembly.RAST.CDS.801_mRNA and bin6.fa_assembly.RAST.CDS.801). Rhea 11615; KEGG R00248; MetaNetX MNXR100086.
- NADP + 2 L-Glutamate <=> NADPH + 2-Oxoglutarate + L-Glutamine + H+ in the cytosol. L-Glutamate:NADP+ oxidoreductase (transaminating) (EC 1.4.1.13), encoded by bin6.fa_assembly.RAST.CDS.801_mRNA and bin6.fa_assembly.RAST.CDS.801. Rhea 11613, 15503; KEGG R00114; MetaNetX MNXR100291.
- H2O + ATP + L-Aspartate + L-Glutamine => PPi + AMP + L-Glutamate + 2 H+ + L-Asparagine in the cytosol. L-aspartate:L-glutamine amido-ligase (AMP-forming) (EC 6.3.5.4), encoded by bin6.fa_assembly.RAST.CDS.1738 and bin6.fa_assembly.RAST.CDS.797 and bin6.fa_assembly.RAST.CDS.1738_mRNA and bin6.fa_assembly.RAST.CDS.797_mRNA. Rhea 12231, 12229; KEGG R00578; MetaNetX MNXR96059.
- ATP + NH3 + L-Glutamate => ADP + Phosphate + L-Glutamine + H+ in the cytosol. L-Glutamate:ammonia ligase (ADP-forming) (EC 6.3.1.2), encoded by (bin6.fa_assembly.RAST.CDS.335_mRNA and bin6.fa_assembly.RAST.CDS.798 and bin6.fa_assembly.RAST.CDS.335 and bin6.fa_assembly.RAST.CDS.798_mRNA) or (bin6.fa_assembly.RAST.CDS.807 and bin6.fa_assembly.RAST.CDS.807_mRNA). Rhea 16172; KEGG R00253; MetaNetX MNXR100024.
- H2O + L-Glutamine => NH3 + L-Glutamate in the cytosol. L-Glutamine amidohydrolase (EC 3.5.1.2, 3.5.1.38, 6.3.5.5, 6.3.5.4), encoded by bin6.fa_assembly.RAST.CDS.1228 and bin6.fa_assembly.RAST.CDS.1227_mRNA and bin6.fa_assembly.RAST.CDS.1222 and bin6.fa_assembly.RAST.CDS.1834_mRNA and bin6.fa_assembly.RAST.CDS.2172_mRNA and bin6.fa_assembly.RAST.CDS.1833_mRNA and bin6.fa_assembly.RAST.CDS.1222_mRNA and bin6.fa_assembly.RAST.CDS.1227 and bin6.fa_assembly.RAST.CDS.1932 and bin6.fa_assembly.RAST.CDS.2172 and bin6.fa_assembly.RAST.CDS.1228_mRNA and bin6.fa_assembly.RAST.CDS.1833 and bin6.fa_assembly.RAST.CDS.1834. Rhea 15892, 15890; KEGG R00256; MetaNetX MNXR100030.
- NADH + L-Glutamate + H+ => 2 H2O + NAD + 1-Pyrroline-5-carboxylate in the cytosol. (S)-1-pyrroline-5-carboxylate:NAD+ oxidoreductase (EC 1.5.1.12), no gene assigned. Rhea 16420, 16418; KEGG R00707; MetaNetX MNXR102301, MNXR138985.
- H2O + L-Asparagine => NH3 + L-Aspartate in the cytosol. L-Asparagine amidohydrolase (EC 3.5.1.1, 3.5.1.38), encoded by bin6.fa_assembly.RAST.CDS.1202 and bin6.fa_assembly.RAST.CDS.1202_mRNA. Rhea 21019, 21017; KEGG R00485; MetaNetX MNXR96056.
- ATP + NH3 + L-Aspartate => PPi + AMP + 2 H+ + L-Asparagine in the cytosol. L-Aspartate:ammonia ligase (AMP-forming) (EC 6.3.1.1, 6.3.5.4), encoded by bin6.fa_assembly.RAST.CDS.2960_mRNA and bin6.fa_assembly.RAST.CDS.2960. Rhea 11375, 11373; KEGG R00483; MetaNetX MNXR96060.
- L-Aspartate <=> D-Aspartate in the cytosol. aspartate racemase (EC 5.1.1.13), encoded by bin6.fa_assembly.RAST.CDS.2554 and bin6.fa_assembly.RAST.CDS.2554_mRNA. Rhea 14976; KEGG R00491; MetaNetX MNXR96097.
- ATP + L-Aspartate + Citrulline => PPi + AMP + 2 H+ + L-Argininosuccinate in the cytosol. L-Citrulline:L-aspartate ligase (AMP-forming) (EC 6.3.4.5), encoded by bin6.fa_assembly.RAST.CDS.481_mRNA and bin6.fa_assembly.RAST.CDS.481. Rhea 10935, 10933; KEGG R01954; MetaNetX MNXR95949, MNXR141914.
- L-Argininosuccinate <=> L-Arginine + Fumarate in the cytosol. 2-(Nomega-L-arginino)succinate arginine-lyase (fumarate-forming) (EC 4.3.2.1), encoded by bin6.fa_assembly.RAST.CDS.482_mRNA and bin6.fa_assembly.RAST.CDS.482. Rhea 24023; KEGG R01086; MetaNetX MNXR95948.
- NH3 + Fumarate => L-Aspartate in the cytosol. L-Aspartate ammonia-lyase (EC 3.5.1.38, 4.3.1.1), no gene assigned. Rhea 16604; KEGG R00490; MetaNetX MNXR96099.

Genes: bin6.fa_assembly.RAST.CDS.259, bin6.fa_assembly.RAST.CDS.259_mRNA, bin6.fa_assembly.RAST.CDS.1738, bin6.fa_assembly.RAST.CDS.797, bin6.fa_assembly.RAST.CDS.1738_mRNA, bin6.fa_assembly.RAST.CDS.797_mRNA, bin6.fa_assembly.RAST.CDS.189, bin6.fa_assembly.RAST.CDS.189_mRNA, bin6.fa_assembly.RAST.CDS.482_mRNA, bin6.fa_assembly.RAST.CDS.482, bin6.fa_assembly.RAST.CDS.2960_mRNA, bin6.fa_assembly.RAST.CDS.2960, bin6.fa_assembly.RAST.CDS.2592_mRNA, bin6.fa_assembly.RAST.CDS.2592, bin6.fa_assembly.RAST.CDS.2105, bin6.fa_assembly.RAST.CDS.2554, bin6.fa_assembly.RAST.CDS.2554_mRNA, bin6.fa_assembly.RAST.CDS.335_mRNA, bin6.fa_assembly.RAST.CDS.798, bin6.fa_assembly.RAST.CDS.335, bin6.fa_assembly.RAST.CDS.798_mRNA, bin6.fa_assembly.RAST.CDS.807, bin6.fa_assembly.RAST.CDS.807_mRNA, bin6.fa_assembly.RAST.CDS.1831_mRNA, bin6.fa_assembly.RAST.CDS.1831, bin6.fa_assembly.RAST.CDS.1228, bin6.fa_assembly.RAST.CDS.1227_mRNA, bin6.fa_assembly.RAST.CDS.1222, bin6.fa_assembly.RAST.CDS.1834_mRNA, bin6.fa_assembly.RAST.CDS.2172_mRNA, bin6.fa_assembly.RAST.CDS.1833_mRNA, bin6.fa_assembly.RAST.CDS.1222_mRNA, bin6.fa_assembly.RAST.CDS.1227, bin6.fa_assembly.RAST.CDS.1932, bin6.fa_assembly.RAST.CDS.2172, bin6.fa_assembly.RAST.CDS.1228_mRNA, bin6.fa_assembly.RAST.CDS.1833, bin6.fa_assembly.RAST.CDS.1834, bin6.fa_assembly.RAST.CDS.1243_mRNA, bin6.fa_assembly.RAST.CDS.1243, bin6.fa_assembly.RAST.CDS.801_mRNA, bin6.fa_assembly.RAST.CDS.801, bin6.fa_assembly.RAST.CDS.2147, bin6.fa_assembly.RAST.CDS.2147_mRNA, bin6.fa_assembly.RAST.CDS.2217, bin6.fa_assembly.RAST.CDS.294, bin6.fa_assembly.RAST.CDS.2218, bin6.fa_assembly.RAST.CDS.2218_mRNA, bin6.fa_assembly.RAST.CDS.481_mRNA, bin6.fa_assembly.RAST.CDS.481, bin6.fa_assembly.RAST.CDS.1202, bin6.fa_assembly.RAST.CDS.1202_mRNA

Subsystem: Alanine, aspartate and glutamate metabolism